One subsystem of AGORA2 Bifidobacterium breve MCC 1340, a genome-scale metabolic model of Bifidobacterium breve MCC 1340, version 2.01: 10 reactions and 18 genes.

reaction | equation | compartment | EC | gene rule | PMID
Carbamoyl-Phosphate Synthase (Glutamine-Hydrolysing) | 2 ATP + L-glutamine + H2O + Bicarbonate => 2 ADP + Carbamoyl phosphate + L-glutamate + 2 H+ + phosphate | cytosol | 6.3.5.5 | BBM1340_RS05210 and BBM1340_RS05205 | -
aspartate carbamoyltransferase | L-aspartate + Carbamoyl phosphate => N-Carbamoyl-L-aspartate + H+ + phosphate | cytosol | 2.1.3.2 | BBM1340_RS06900 or BBM1340_RS06905 | -
Dihydroorotase | (S)-dihydroorotate + H2O <=> N-Carbamoyl-L-aspartate + H+ | cytosol | 3.5.2.3 | BBM1340_RS06910 | -
CTP Synthase (Glutamine) | ATP + L-glutamine + H2O + UTP => ADP + CTP + L-glutamate + 2 H+ + phosphate | cytosol | 6.3.4.2 | BBM1340_RS02690 | -
dihydoorotic acid dehydrogenase (quinone8) | (S)-dihydroorotate + Ubiquinone-8 => Orotate + Ubiquinol-8 | cytosol | 1.3.5.2 | (BBM1340_RS06925 and BBM1340_RS06920) or (BBM1340_RS06110 or BBM1340_RS00415) | -
Orotidine-5-phosphate pyrophosphate phosphoribosyltransferase | Orotate + 5-Phospho-alpha-D-ribose 1-diphosphate => Orotidine 5-phosphate + Diphosphate | cytosol | 2.4.2.10 | BBM1340_RS06930 | -
Orotidine-5-Phosphate Decarboxylase | H+ + Orotidine 5-phosphate => CO2 + UMP | cytosol | 4.1.1.23 | BBM1340_RS06915 or BBM1340_RS05200 | -
dihydroorotic acid (menaquinone-8) | (S)-dihydroorotate + Menaquinone 8 => Menaquinol 8 + Orotate | cytosol | 1.3.5.2 | (BBM1340_RS06925 and BBM1340_RS06920) or (BBM1340_RS00415 or BBM1340_RS06110) | -
Uridine Kinase (ATP:Uridine) | ATP + Uridine => ADP + H+ + UMP | cytosol | 2.7.1.213, 2.7.1.48 | - | -
yUMP synthetase | alpha-D-Ribose 5-phosphate + uracil <=> H2O + Pseudouridine 5-phosphate | cytosol | 4.2.1.70 | (BBM1340_RS01255 and BBM1340_RS01210) or (unknown gene and BBM1340_RS07170 and BBM1340_RS05865 and unknown gene and BBM1340_RS08310 and unknown gene) | -

Subsystem: Pyrimidine synthesis